# Propanoate metabolism - Dehalococcoides mccartyi CG5
KEGG pathway dmz00640
Organism: Dehalococcoides mccartyi CG5 (Prokaryotes > Bacteria > Chloroflexota > Dehalococcoides)
The steps and any description are KEGG's general ones. This genome's genes are matched to them by orthology.
Class: Metabolism > Carbohydrate metabolism

## Reactions
* Propanoyl-CoA <=> Propionyladenylate. Propionyladenylate + CoA <=> AMP + Propanoyl-CoA (R00926, EC 6.2.1.1). Catalysed by acetyl-CoA synthetase: X794_05035.
* Propionyladenylate <=> Propanoate. ATP + Propanoate <=> Diphosphate + Propionyladenylate (R01354, EC 6.2.1.1). Catalysed by acetyl-CoA synthetase: X794_05035.
* Propanoyl-CoA => 2-Oxobutanoate. 2 Oxidized ferredoxin + 2-Oxobutanoate + CoA <=> 2 Reduced ferredoxin + Propanoyl-CoA + CO2 + 2 H+ (R01199, EC 1.2.7.1). Catalysed by pyruvate ferredoxin oxidoreductase alpha subunit: porA (X794_02850); pyruvate ferredoxin oxidoreductase beta subunit: X794_02855; pyruvate ferredoxin oxidoreductase delta subunit: X794_02845; pyruvate ferredoxin oxidoreductase gamma subunit: X794_02840.
* Glycerone phosphate => Methylglyoxal. Glycerone phosphate <=> Methylglyoxal + Orthophosphate (R01016, EC 4.2.3.3). Catalysed by methylglyoxal synthase: X794_00645, X794_07140.

## Compounds on the reference map, across all species
Acetyl-CoA; Succinate; Thiamin diphosphate; Malonyl-CoA; Succinyl-CoA; beta-Alanine; Propanoyl-CoA; 2-Oxobutanoate; Glycerone phosphate; Propanoate; (S)-Lactate; 3-Oxopropanoate; (S)-Lactaldehyde; Propanal; Acrylic acid; Methylglyoxal; Propane-1,2-diol; (S)-Methylmalonyl-CoA; Propynoate; Lactoyl-CoA; Propenoyl-CoA; 3-Hydroxypropanoate; (R)-Methylmalonyl-CoA; Methylmalonate; 2-Methylcitrate; beta-Alanyl-CoA; Propanoyl phosphate; (Z)-But-2-ene-1,2,3-tricarboxylate; (2S,3R)-3-Hydroxybutane-1,2,3-tricarboxylate; Hydroxyacetone; 3-Hydroxypropionyl-CoA; Propane-1-ol; Propionyladenylate; 2-Hydroxybutanoic acid; 3-Oxopropionyl-CoA; (S)-Methylmalonate semialdehyde; Enzyme N6-(lipoyl)lysine; Enzyme N6-(dihydrolipoyl)lysine; 2-(alpha-Hydroxypropyl)thiamine diphosphate; Enzyme N6-(S-propyldihydrolipoyl)lysine; 2-Methyl-trans-aconitate

## Related pathways
* Glycolysis / Gluconeogenesis; Citrate cycle (TCA cycle); Glycine, serine and threonine metabolism; Cysteine and methionine metabolism; Valine, leucine and isoleucine degradation; beta-Alanine metabolism; Pyruvate metabolism; C5-Branched dibasic acid metabolism; Pantothenate and CoA biosynthesis
